Purine metabolism in an organism or community that the file does not name
Subsystem of 511145.12.PATRIC.KEGGprot.bhi (csbl/cdifficile_diet_interactions), a genome-scale metabolic model of an organism or community that the file does not name. It holds 92 reactions and 104 genes.
The model file names no subsystems; reactions are grouped by the subsystem or pathway that their identifiers have in BiGG, VMH, KEGG or MetaCyc, so a group may be only a fragment of its pathway.
Gene identifiers with a prefix, such as eco:b3399, appear to be sequence matches in KEGG and can belong to other species.

1. 5'-Nucleotidase, EC 3.1.3.5
   H2O + AMP => Adenosine + Phosphate  (cytosol)
   Genes: eco:b3399 or eco:b0480 or eco:b2744 or bih:BIP78_1623 or eco:b4374

2. Adenosine Deaminase, EC 3.5.4.4
   H2O + H+ + Adenosine <=> NH3 + Inosine  (cytosol)
   Genes: eco:b1623

3. 5'-AMP nucleotidase, EC 3.1.3.5, 3.1.3.99
   IMP + H2O <=> Inosine + Phosphate  (cytosol)
   Genes: eco:b3399 or eco:b0480 or eco:b2744 or bih:BIP78_1623 or eco:b4374

4. Inosine Kinase, EC 2.7.1.73
   ATP + Inosine <=> ADP + H+ + IMP  (cytosol)
   Genes: eco:b0477

5. ADENYLOSUCCINATE-SYNTHASE-RXN, EC 6.3.4.4
   GTP + L-Aspartate + IMP => Adenylosuccinate + Phosphate + GDP + 2 H+  (cytosol)
   Genes: eco:b4177

6. 6-N-(1,2-dicarboxyethyl)AMP AMP-lyase, EC 4.3.2.2
   Adenylosuccinate <=> AMP + Fumarate  (cytosol)
   Genes: psts:E05_36400 or eco:b1131

7. 6-N-(1,2-Dicarboxyethyl)Amp Amp-Lyase, EC 4.3.2.2
   SAICAR <=> Fumarate + AICAR  (cytosol)
   Genes: psts:E05_36400 or eco:b1131

8. 10-Formyltetrahydrofolate:5'-phosphoribosyl-5-amino-4-, EC 2.1.2.3
   10-Formyltetrahydrofolate + AICAR <=> FAICAR + Tetrahydrofolate  (cytosol)
   Genes: eco:b4006

9. Phosphoribosylglycinamide Formyltransferase, EC 2.1.2.2
   10-Formyltetrahydrofolate + GAR <=> N-Formyl-GAR + H+ + Tetrahydrofolate  (cytosol)
   Genes: eco:b1849 or eco:b2500

10. Phosphoribosylformylglycinamidine Synthase, EC 6.3.5.3
   H2O + ATP + L-Glutamine + N-Formyl-GAR => ADP + Phosphate + L-Glutamate + H+ + 5'-Phosphoribosylformylglycinamidine  (cytosol)
   Genes: eco:b2557 or hco:LOKO_01542

11. Phosphoribosylformylglycinamidine Cyclo-Ligase, EC 6.3.3.1
   5'-Phosphoribosylformylglycinamidine + ATP <=> AIR + ADP + Phosphate + H+  (cytosol)
   Genes: eco:b2499

12. 5-Amino-1-(5-Phospho-D-Ribosyl)Imidazole:Carbon-Dioxide Ligase (Adp-Forming), EC 6.3.4.18
   ATP + H2CO3 + AIR => 5-phosphoribosyl-5-carboxyaminoimidazole + ADP + Phosphate + 2 H+  (cytosol)
   Genes: eco:b0522

13. 1-(5-Phospho-D-ribosyl)-5-amino-4-imidazolecarboxylate carboxy-lyase, EC 4.1.1.21
   5'-Phosphoribosyl-4-carboxy-5-aminoimidazole + H+ <=> CO2 + AIR  (cytosol)

14. IMP 1,2-hydrolase (decyclizing), EC 2.1.2.3, 3.5.4.10
   FAICAR => H2O + IMP  (cytosol)
   Genes: eco:b4006

15. IMP dehydrogenase, EC 1.1.1.205
   H2O + NAD + IMP <=> NADH + H+ + XMP  (cytosol)
   Genes: cag:Cagg_3391 or eco:b2508

16. Xanthosine 5'-Phosphate Phosphohydrolase, EC 3.1.3.5
   XMP + H2O => Xanthosine + Phosphate  (cytosol)
   Genes: eco:b3399 or eco:b0480 or eco:b2744 or bih:BIP78_1623 or eco:b4374

17. RXN0-363, EC 3.2.2.1, 3.2.2.8
   H2O + Xanthosine <=> D-Ribose + XAN  (cytosol)
   Genes: ppe:PEPE_0161 or mesp:C1M53_16995

18. Xanthine Dehydrogenase, EC 1.1.1.204, 1.17.1.4
   XAN + H2O + NAD <=> Urate + NADH + H+  (cytosol)
   Genes: eco:b2867 or bsu:BSU32510 or eco:b2868 or eco:b0284 or bcl:ABC3744 or eco:b0285 or eoi:ECO111_3604 or eco:b0286

19. Urate,Nadh:Oxygen Oxidoreductase (5-Hydroxyisourate Forming), EC 1.14.13.113
   NADH + O2 + H+ + Urate => 5-Hydroxyisourate + H2O + NAD  (cytosol)
   Genes: kgy:EHF36_08190

20. Hydroxyisourate Hydrolase, EC 3.5.2.17
   H2O + 5-Hydroxyisourate <=> 5-Hydroxy-2-oxo-4-ureido-2,5-dihydro-1H-imidazole-5-carboxylate + H+  (cytosol)
   Genes: eco:b1970

21. Hypoxanthine:Nad+ Oxidoreductase, EC 1.17.1.4
   HYXN + H2O + NAD <=> NADH + H+ + XAN  (cytosol)
   Genes: eco:b2867 or bsu:BSU32510 or eco:b2868 or eco:b0284 or bcl:ABC3744 or eco:b0285 or eoi:ECO111_3604 or eco:b0286

22. Xanthosine:Orthophosphate Ribosyltransferase, EC 2.4.2.-, 2.4.2.1
   XAN + Ribose 1-phosphate => Phosphate + Xanthosine  (cytosol)
   Genes: eco:b2407 or eco:b0391 or eco:b4384

23. Xmp:Pyrophosphate Phosphoribosyltransferase, EC 2.4.2.22, 2.4.2.8
   PRPP + XAN => PPi + H+ + XMP  (cytosol)
   Genes: eco:b0238 or eco:b0125

24. Gmp Synthetase, EC 6.3.4.1, 6.3.5.2
   ATP + NH3 + XMP => PPi + AMP + 3 H+ + GMP  (cytosol)
   Genes: eco:b2507

25. 5'-AMP nucleotidase, EC 3.1.3.5
   GMP + H2O <=> Guanosine + Phosphate  (cytosol)
   Genes: eco:b3399 or eco:b0480 or eco:b2744 or bih:BIP78_1623 or eco:b4374

26. ATP:guanosine 5'-phosphotransferase, EC 2.7.1.73
   ATP + Guanosine <=> ADP + H+ + GMP  (cytosol)
   Genes: eco:b0477

27. Guanylate Kinase, EC 2.7.4.8
   ATP + H+ + GMP <=> ADP + GDP  (cytosol)
   Genes: eco:b3648

28. Inosine-5'-Phosphate:Nadp+ Oxidoreductase (Aminating), EC 1.6.6.8, 1.7.1.7
   NADPH + 2 H+ + GMP => NADP + NH3 + IMP  (cytosol)
   Genes: eco:b0104

29. Guanosine ribohydrolase, EC 3.2.2.1
   H2O + Guanosine <=> Guanine + beta-D-Ribofuranose  (cytosol)
   Genes: ppe:PEPE_0161 or mesp:C1M53_16995 or eco:b2162

30. Diphosphate 5-Phospho-Alpha-D-Ribosyltransferase, EC 2.4.2.22, 2.4.2.7, 2.4.2.8
   PRPP + Guanine => PPi + H+ + GMP  (cytosol)
   Genes: eco:b0469 or syf:Synpcc7942_2454 or eco:b0238 or eco:b0125

31. Purine Nucleoside Phosphorylase, EC 2.4.2.1, 2.4.2.15
   Guanine + Ribose 1-phosphate => Phosphate + Guanosine  (cytosol)
   Genes: eco:b0391 or eco:b4384

32. Deoxyguanosine:orthophosphate ribosyltransferase, EC 2.4.2.1, 2.4.2.4
   Guanine + deoxyribose-1-phosphate => Phosphate + Deoxyguanosine  (cytosol)
   Genes: eco:b4384

33. dGTP triphosphohydrolase, EC 3.1.5.1
   H2O + dGTP <=> Deoxyguanosine + H+ + Triphosphate  (cytosol)
   Genes: eco:b0160

34. Guanine Deaminase, EC 3.5.4.3
   H2O + H+ + Guanine => NH3 + XAN  (cytosol)
   Genes: eco:b2883

35. Inosinase, EC 3.2.2.1, 3.2.2.2
   H2O + Inosine <=> HYXN + beta-D-Ribofuranose  (cytosol)
   Genes: ppe:PEPE_0161 or mesp:C1M53_16995 or eco:b2162

36. Adenine aminohydrolase, EC 3.5.4.2
   H2O + H+ + Adenine <=> NH3 + HYXN  (cytosol)
   Genes: eco:b3665

37. Inosine:Phosphate Alpha-D-Ribosyltransferase, EC 2.4.2.1, 2.4.2.15
   HYXN + Ribose 1-phosphate => Phosphate + Inosine  (cytosol)
   Genes: eco:b0391 or eco:b4384

38. Deoxyinosine:orthophosphate ribosyltransferase, EC 2.4.2.1, 2.4.2.4
   HYXN + deoxyribose-1-phosphate => Phosphate + Deoxyinosine  (cytosol)
   Genes: eco:b4384

39. Deoxyadenosine Aminohydrolase, EC 3.5.4.4
   H2O + H+ + Deoxyadenosine <=> Deoxyinosine + NH3  (cytosol)
   Genes: eco:b1623

40. Hypoxanthine Phosphoribosyltransferase, EC 2.4.2.8
   PRPP + HYXN => PPi + H+ + IMP  (cytosol)
   Genes: eco:b0125

41. N-Ribosyladenine Ribohydrolase, EC 3.2.2.1, 3.2.2.7
   H2O + Adenosine <=> Adenine + beta-D-Ribofuranose  (cytosol)
   Genes: ppe:PEPE_0161 or mesp:C1M53_16995 or eco:b2162

42. ADENPRIBOSYLTRAN-RXN, EC 2.4.2.7, 2.4.2.8
   PRPP + Adenine => PPi + AMP + H+  (cytosol)
   Genes: eco:b0469 or syf:Synpcc7942_2454 or eco:b0125

43. Amp Phosphoribohydrolase, EC 3.2.2.4
   H2O + AMP <=> alpha-D-Ribose 5-phosphate + Adenine  (cytosol)
   Genes: eco:b2795 or eco:b1982

44. Purine Nucleoside Phosphorylase, EC 2.4.2.1
   Phosphate + Adenosine <=> Adenine + Ribose 1-phosphate  (cytosol)
   Genes: eco:b0391 or eco:b4384

45. Deoxyadenosine:orthophosphate ribosyltransferase, EC 2.4.2.1
   Adenine + deoxyribose-1-phosphate => Phosphate + Deoxyadenosine  (cytosol)
   Genes: eco:b4384

46. GMP synthase, EC 6.3.5.2
   H2O + ATP + L-Glutamine + XMP => PPi + AMP + L-Glutamate + 3 H+ + GMP  (cytosol)
   Genes: eco:b2507

47. 2'-Deoxyadenosine 5'-monophosphate phosphohydrolase, EC 3.1.3.5
   dAMP + H2O => Deoxyadenosine + Phosphate  (cytosol)
   Genes: eco:b3399 or eco:b0480 or eco:b2744 or bih:BIP78_1623 or eco:b2291 or eco:b4374

48. Adp-Ribose Pyrophosphatase, EC 3.6.1.-, 3.6.1.13, 3.6.1.21
   ADPribose + H2O => AMP + 2 H+ + ribose-5-phosphate  (cytosol)
   Genes: eco:b3034 or ape:APE_2080.1 or rle:RL1593 or eco:b3397

49. 3.6.4.9-RXN, EC 3.6.1.15, 3.6.1.3, 3.6.1.5
   H2O + ATP => ADP + Phosphate + H+  (cytosol)
   Genes: eco:b0484 or rmg:Rhom172_2467 or eav:EH197_20345 or dfc:DFI_15895 or eco:b2781 or gms:SOIL9_02260 or gps:C427_1952

50. ATP:carbamate phosphotransferase, EC 2.7.2.2
   ADP + 2 H+ + Carbamoylphosphate => ATP + CO2 + NH3  (cytosol)
   Genes: eco:b0323 or eco:b0521 or carc:NY10_818 or eco:b2874

51. XTP pyrophosphohydrolase, EC 3.6.1.-, 3.6.1.19, 3.6.1.66
   XTP + H2O => PPi + 2 H+ + XMP  (cytosol)
   Genes: cst:CLOST_0588 or eco:b2954

52. GTP diphosphohydrolase (diphosphate-forming), EC 3.6.1.19, 3.6.1.8
   H2O + GTP => PPi + 2 H+ + GMP  (cytosol)
   Genes: cst:CLOST_0588 or eco:b2781 or eco:b2954

53. 5-carboxyamino-1-(5-phospho-D-ribosyl)imidazole carboxymutase, EC 5.4.99.18
   5'-Phosphoribosyl-4-carboxy-5-aminoimidazole => 5-phosphoribosyl-5-carboxyaminoimidazole + H+  (cytosol)
   Genes: eco:b0523

54. 2',3'-Cyclic GMP 3'-nucleotidohydrolase, EC 3.1.4.16
   2',3'-Cyclic GMP + H2O <=> Gp + H+  (cytosol)
   Genes: eco:b4213 or ova:OBV_40530

55. 3'-nucleotidase (GMP), EC 3.1.3.6
   H2O + Gp => Phosphate + Guanosine  (cytosol)
   Genes: eco:b4213 or ova:OBV_40530

56. 2',3'-Cyclic AMP 3'-nucleotidohydrolase, EC 3.1.4.16
   2',3'-Cyclic AMP + H2O <=> 3'-AMP + H+  (cytosol)
   Genes: eco:b4213 or ova:OBV_40530

57. 3'-Adenosine monophosphate phosphohydrolase, EC 3.1.3.6
   H2O + 3'-AMP => Phosphate + Adenosine  (cytosol)
   Genes: eco:b4213 or ova:OBV_40530

58. 1-(5'-Phosphoribosyl)-5-Amino-4-Imidazolecarboxamide:Pyrophosphate Phosphoribosyltransferase, EC 2.4.2.7
   5-Amino-4-imidazolecarboxyamide + PRPP => AICAR + PPi + H+  (cytosol)
   Genes: eco:b0469 or syf:Synpcc7942_2454

59. ATP:IDP phosphotransferase, EC 2.7.4.6
   IDP + ATP <=> ADP + ITP  (cytosol)
   Genes: eco:b2518

60. Inosine 5'-triphosphate pyrophosphohydrolase, EC 3.6.1.-, 3.6.1.19, 3.6.1.8
   ITP + H2O => PPi + 2 H+ + IMP  (cytosol)
   Genes: cst:CLOST_0588 or eco:b2781 or eco:b2954

61. ATP:ADP phosphatransferase
   =>
   Genes: eco:b2518 Closed in the default model.

62. Gdp Phosphotransferase, EC 2.7.4.6
   ATP + GDP <=> ADP + GTP  (cytosol)
   Genes: eco:b2518

63. Atp:Didp Phosphotransferase, EC 2.7.4.6
   dIDP + ATP <=> dITP + ADP  (cytosol)
   Genes: eco:b2518

64. 2'-Deoxyinosine-5'-triphosphate pyrophosphohydrolase, EC 3.6.1.-, 3.6.1.19
   dITP + H2O => dIMP + PPi + 2 H+  (cytosol)
   Genes: cst:CLOST_0588 or eco:b2954

65. Sulfate Adenylyltransferase, EC 2.7.7.4
   PPi + APS => ATP + Sulfate  (cytosol)
   Genes: mtea:DK419_27425 or eco:b2752 or bju:BJ6T_83700 or rop:ROP_09870 or alus:STSP2_00020 or nio:NITINOP_1277 or maqu:Maq22A_c18930 or fpla:A4U99_03100 or apt:APA01_11630 or mai:MICA_2054 or eco:b2751 or sno:Snov_3279

66. Gtp Diphosphokinase, EC 2.7.6.5
   ATP + GTP <=> AMP + 2 H+ + Guanosine 5'-triphosphate,3'-diphosphate  (cytosol)
   Genes: eco:b2784 or eco:b3650

67. Guanosine-5'-Triphosphate,3'-Diphosphate Pyrophosphatase, EC 3.6.1.11, 3.6.1.40
   Guanosine 5'-triphosphate,3'-diphosphate + H2O => Guanosine 3',5'-bis(diphosphate) + Phosphate + H+  (cytosol)
   Genes: tid:Thein_0147 or eco:b2502 or eco:b3779 or cthi:THC_1650

68. Guanosine-3',5'-bis(diphosphate) 3'-pyrophosphohydrolase, EC 3.1.7.2
   H2O + Guanosine 3',5'-bis(diphosphate) => PPi + GDP  (cytosol)
   Genes: eco:b3650

69. ATP Pyrophosphatase, EC 3.6.1.8
   H2O + ATP => PPi + AMP + 2 H+  (cytosol)
   Genes: eco:b2781

70. Adenylylsulfate Kinase, EC 2.7.1.25
   ATP + APS <=> ADP + 3-phosphoadenylylsulfate + H+  (cytosol)
   Genes: bju:BJ6T_83700 or rop:ROP_09870 or alus:STSP2_00020 or nio:NITINOP_1277 or eco:b2750 or fpla:A4U99_03100 or apt:APA01_11630 or mai:MICA_2054 or sno:Snov_3279

71. Phosphoribosylaminoimidazole-Succinocarboxamide Synthetase, EC 6.3.2.6
   ATP + L-Aspartate + 5'-Phosphoribosyl-4-carboxy-5-aminoimidazole => ADP + Phosphate + 2 H+ + SAICAR  (cytosol)
   Genes: eco:b2476

72. Atp:Damp Phosphotransferase, EC 2.7.4.11, 2.7.4.3
   ATP + H+ + dAMP <=> ADP + dADP  (cytosol)
   Genes: eco:b0474

73. Dadp Phosphotransferase, EC 2.7.4.6
   dADP + ATP <=> dATP + ADP  (cytosol)
   Genes: eco:b2518

74. dATP:pyruvate 2-O-phosphotransferase, EC 2.7.1.40
   Phosphoenolpyruvate + H+ + dADP <=> Pyruvate + dATP  (cytosol)
   Genes: eco:b1854 or eco:b1676

75. 2'-Deoxyadenosine 5'-Diphosphate:Oxidized-Thioredoxin 2'-Oxidoreductase, EC 1.17.4.1
   trdrd + ADP <=> trdox + H2O + dADP  (cytosol)

76. Adenylokinase, EC 2.7.4.3
   ATP + AMP + H+ <=> 2 ADP  (cytosol)
   Genes: eco:b0474

77. Glutamine Ribosylpyrophosphate 5-Phosphate Amidotransferase, EC 2.4.2.14
   H2O + L-Glutamine + PRPP => PPi + L-Glutamate + H+ + 5-Phosphoribosylamine  (cytosol)
   Genes: eco:b2312

78. Phosphoribosylglycinamide Synthetase, EC 6.3.4.13
   5-Phosphoribosylamine + ATP + Glycine => GAR + ADP + Phosphate + H+  (cytosol)
   Genes: eco:b4005

79. Allantoinase, EC 3.5.2.5
   (S)-(+)-allantoin + H2O => Allantoate + H+  (cytosol)
   Genes: eco:b0512

80. Allantoate deiminase, EC 3.5.3.9
   H2O + 2 H+ + Allantoate <=> CO2 + NH3 + Ureidoglycine  (cytosol)
   Genes: eco:b0516

81. Ureidoglycine Aminohydrolase, EC 3.5.3.-, 3.5.3.26
   Ureidoglycine + H2O => NH3 + Ureidoglycolate  (cytosol)
   Genes: eco:b0515

82. (S)-Ureidoglycolate:NADP+ oxidoreductase, EC 1.1.1.154
   Ureidoglycolate + NADP <=> Oxalurate + NADPH + H+  (cytosol)
   Genes: eco:b0517

83. (S)-Ureidoglycolate:NAD+ oxidoreductase, EC 1.1.1.154, 1.1.1.350
   NAD + Ureidoglycolate <=> Oxalurate + NADH + H+  (cytosol)
   Genes: eco:b0517

84. Ureidoglycolase, EC 4.3.2.3
   Ureidoglycolate <=> Glyoxalate + Urea  (cytosol)
   Genes: eco:b0505

85. APS:ATP adenylyltransferase, EC 2.7.7.53
   ATP + APS => Sulfate + H+ + AppppA  (cytosol)
   Genes: pho:PH1001

86. P1,P4-Bis(5'-Adenosyl)-Tetraphosphate Adenylohydrolase, EC 3.6.1.17, 3.6.1.61
   AppppA + H2O <=> ATP + AMP + H+  (cytosol)
   Genes: mhd:Marky_0630

87. Bis(5'-Nucleosyl)-Tetraphosphatase (Symmetrical), EC 3.6.1.41
   H2O + AppppA <=> 2 ADP  (cytosol)
   Genes: htl:HPTL_0733 or icp:ICMP_321 or eco:b0049

88. ADP:ATP adenylyltransferase, EC 2.7.7.53
   ATP + ADP => Phosphate + H+ + AppppA  (cytosol)
   Genes: pho:PH1001

89. 2'-Deoxyguanosine 5'-monophosphate phosphohydrolase, EC 3.1.3.5
   dGMP + H2O => Deoxyguanosine + Phosphate  (cytosol)
   Genes: eco:b3399 or eco:b0480 or eco:b2744 or bih:BIP78_1623 or eco:b2291 or eco:b4374

90. 2'-Deoxyguanosine 5'-triphosphate diphosphohydrolase, EC 3.6.1.-, 3.6.1.19
   dGTP + H2O => PPi + 2 H+ + dGMP  (cytosol)
   Genes: cst:CLOST_0588 or eco:b2954

91. Dgmp Phosphotransferase, EC 2.7.4.12, 2.7.4.8
   ATP + H+ + dGMP <=> dGDP + ADP  (cytosol)
   Genes: eco:b3648

92. Dgdp Phosphotransferase, EC 2.7.4.6
   ATP + dGDP <=> ADP + dGTP  (cytosol)
   Genes: eco:b2518